One subsystem of AGORA 1.03 Rhodococcus rhodochrous ATCC 21198, a genome-scale metabolic model of Rhodococcus rhodochrous ATCC 21198: 13 reactions and 36 genes.

1. Formate Dehydrogenase, EC 1.2.1.2
   Formate + Nicotinamide adenine dinucleotide => carbon dioxide + Nicotinamide adenine dinucleotide - reduced  (cytosol)
   Genes: (g.214743.CDS.751 or g.214743.CDS.302 or g.214743.CDS.5996) or g.214743.CDS.5559 or (g.214743.CDS.5946 or g.214743.CDS.445)

2. Glycoaldehyde:CO2 ligase
   carbon dioxide + glycolaldehyde => proton + 3-hydroxypyruvate  (cytosol)
   Genes: g.214743.CDS.3268 or g.214743.CDS.3466 or g.214743.CDS.5675

3. glu-L[c]:ferredoxin oxidoreductase (transaminating)
   Oxidized ferredoxin + 2 L-glutamate(1-) <=> 2-Oxoglutarate + Reduced ferredoxin + L-glutamine  (cytosol)
   Genes: g.214743.CDS.573

4. Glyoxylate synthase, reversible
   Coenzyme A + proton + (S)-malate(2-) <=> Acetyl-CoA + glyoxylate + Water  (cytosol)
   Genes: g.214743.CDS.4144

5. Glyoxylate Oxidase
   glyoxylate + Water + Nicotinamide adenine dinucleotide => 2 proton + Nicotinamide adenine dinucleotide - reduced + oxalate(2-)  (cytosol)
   Genes: g.214743.CDS.5546 or g.214743.CDS.527 or g.214743.CDS.2789 or g.214743.CDS.2791 or g.214743.CDS.2403 or g.214743.CDS.5624 or g.214743.CDS.4882 or g.214743.CDS.3334 or g.214743.CDS.2960 or g.214743.CDS.4458 or g.214743.CDS.3892 or g.214743.CDS.5835 or g.214743.CDS.3144 or g.214743.CDS.3376 or g.214743.CDS.2612 or g.214743.CDS.3145 or g.214743.CDS.3911 or g.214743.CDS.3829 or g.214743.CDS.3599 or g.214743.CDS.4173 or g.214743.CDS.5371

6. Phosphoglycolate Phosphatase, EC 3.1.3.18
   2-phosphonatoglycolate(3-) + Water => glycolate + hydrogenphosphate  (cytosol)
   Genes: g.214743.CDS.4782

7. Glycolate oxidase, EC 1.1.3.15
   glycolate + O2 => glyoxylate + Hydrogen peroxide  (cytosol)
   Genes: unknown gene and g.214743.CDS.2030

8. Glycolate oxidase
   glycolate + Ubiquinone-8 => glyoxylate + Ubiquinol-8  (cytosol)
   Genes: g.214743.CDS.2030 and unknown genes

9. Glycolate oxidase
   glycolate + Menaquinone 8 => glyoxylate + Menaquinol 8  (cytosol)
   Genes: g.214743.CDS.2030 and unknown genes

10. Glycolate oxidase
   2-Demethylmenaquinone 8 + glycolate => 2-Demethylmenaquinol 8 + glyoxylate  (cytosol)
   Genes: g.214743.CDS.2030 and unknown genes

11. (R,R)-tartrate carboxy-lyase (D-glycerate-forming)
   proton + L-tartrate <=> carbon dioxide + D-glycerate  (cytosol)
   Genes: (g.214743.CDS.1314 and g.214743.CDS.1314) or g.214743.CDS.2863

12. tartrate dehydrogenase, EC 1.1.1.93
   Nicotinamide adenine dinucleotide + L-tartrate <=> proton + Nicotinamide adenine dinucleotide - reduced + Oxaloglycolate  (cytosol)
   Genes: (g.214743.CDS.1314 and g.214743.CDS.1314) or g.214743.CDS.1314

13. meso-Tartaric acid:NAD+ oxidoreductase, EC 1.1.1.93
   Nicotinamide adenine dinucleotide + meso-Tartrate <=> proton + Nicotinamide adenine dinucleotide - reduced + Oxaloglycolate  (cytosol)
   Genes: (g.214743.CDS.1314 and g.214743.CDS.1314) or g.214743.CDS.1314

Subsystem: Glyoxylate and dicarboxylate metabolism